One subsystem of AGORA2 Pseudomonas putida KT2440, a genome-scale metabolic model of Pseudomonas putida KT2440, version 2.01: 25 reactions and 31 genes.
Reactions are grouped by the subsystem they have in other AGORA2 strains.

1. succinate dehyrdogenase, EC 1.3.99.1
   Flavin adenine dinucleotide reduced + Ubiquinone-8 ⇌ Flavin adenine dinucleotide oxidized + Ubiquinol-8  (cytoplasm)
   Genes: (PP_4191 and PP_4190) or PP_4193 or PP_4192

2. 3-Carboxy-1-hydroxypropyl-ThPP:lipoamide, EC 1.2.4.2
   3-Carboxy-1-hydroxypropyl-ThPP + lipoamide ⇌ S-Succinyldihydrolipoamide + Thiamine diphosphate  (cytoplasm)
   Genes: 160488.4.4449_13.peg or 160488.4.4450_12.peg or 160488.4.4451_11.peg

3. 2-oxoglutarate dehydrogenase, EC 1.2.4.2
   2-Oxoglutarate + proton + Thiamine diphosphate → 3-Carboxy-1-hydroxypropyl-ThPP + Carbon dioxide  (cytoplasm)
   Genes: 160488.4.4449_13.peg or 160488.4.4450_12.peg or 160488.4.4451_11.peg

4. aconitase (half-reaction A, Citrate hydro-lyase), EC 4.2.1.3
   Citrate ⇌ cis-Aconitate + Water  (cytoplasm)
   Genes: PP_2339 or (PP_2112 and PP_2339)

5. aconitase (half-reaction B, Isocitrate hydro-lyase), EC 4.2.1.3
   cis-Aconitate + Water ⇌ Isocitrate  (cytoplasm)
   Genes: PP_2339 or (PP_2339 and PP_2112)

6. isocitrate dehydrogenase NAD irreversible
   Isocitrate + Nicotinamide adenine dinucleotide → 2-Oxoglutarate + Carbon dioxide + Nicotinamide adenine dinucleotide - reduced  (cytoplasm)

7. Isocitrate Dehydrogenase (NADP), EC 1.1.1.42
   Isocitrate + Nicotinamide adenine dinucleotide phosphate → 2-Oxoglutarate + Carbon dioxide + Nicotinamide adenine dinucleotide phosphate - reduced  (cytoplasm)
   Genes: 160488.4.4267_7.peg or 160488.4.4268_10.peg or 160488.4.4268_10.peg

8. Isocitrate lyase, EC 4.1.3.1
   Isocitrate → glyoxylate + Succinate  (cytoplasm)
   Genes: 160488.4.4376_41.peg

9. succinate dehydrogenase
   Flavin adenine dinucleotide oxidized + Succinate → Flavin adenine dinucleotide reduced + Fumarate  (cytoplasm)

10. fumarate reductase, EC 1.3.99.1
   Fumarate + Menaquinol 8 → Menaquinone 8 + Succinate  (cytoplasm)
   Genes: 160488.4.4452_23.peg

11. Malate dehydrogenase (menaquinone 8 as acceptor), EC 1.1.5.4
   L-malate + Menaquinone 8 → Menaquinol 8 + Oxaloacetate  (cytoplasm)
   Genes: 160488.4.1327_40.peg

12. citrate synthase, EC 2.3.3.1, 2.3.3.16, 2.3.3.3
   Acetyl-CoA + Water + Oxaloacetate → Citrate + Coenzyme A + proton  (cytoplasm)

13. Citrate Lyase, EC 4.1.3.6
   Citrate → Acetate + Oxaloacetate  (cytoplasm)

14. Malate Dehydrogenase, EC 1.1.1.299, 1.1.1.37
   L-malate + Nicotinamide adenine dinucleotide ⇌ proton + Nicotinamide adenine dinucleotide - reduced + Oxaloacetate  (cytoplasm)
   Genes: 160488.4.3008_38.peg or 160488.4.5059_38.peg or 160488.4.5062_38.peg or 160488.4.699_38.peg

15. Oxaloacetate synthase, reversible, EC 2.3.3.1, 2.3.3.3, 4.1.3.7
   Citrate + Coenzyme A + proton ⇌ Acetyl-CoA + Water + Oxaloacetate  (cytoplasm)
   Genes: 160488.4.4456.peg

16. phosphoenolpyruvate carboxykinase, EC 4.1.1.49
   ATP + Oxaloacetate → ADP + Carbon dioxide + Phosphoenolpyruvate  (cytoplasm)
   Genes: 160488.4.270_20.peg or 160488.4.271_20.peg

17. succinate dehydrogenase (irreversible) (menaquinone8)
   Menaquinone 8 + Succinate → Fumarate + Menaquinol 8  (cytoplasm)
   Genes: 160488.4.4454_33.peg or 160488.4.4455_29.peg

18. fumarate reductase, EC 1.3.99.1
   2-Demethylmenaquinol 8 + Fumarate → 2-Demethylmenaquinone 8 + Succinate  (cytoplasm)
   Genes: 160488.4.4452_23.peg

19. succinate dehydrogenase (irreversible), EC 1.3.5.2
   Ubiquinone-8 + Succinate → Fumarate + Ubiquinol-8  (cytoplasm)
   Genes: 160488.4.4454_33.peg or 160488.4.4455_29.peg

20. fumarate reductase, EC 1.3.99.1
   Fumarate + Ubiquinol-8 → Ubiquinone-8 + Succinate  (cytoplasm)

21. succinyl-CoA synthetase (ADP-forming), EC 6.2.1.5
   ATP + Coenzyme A + Succinate ⇌ ADP + hydrogenphosphate + Succinyl-CoA  (cytoplasm)
   Genes: 160488.4.4447_20.peg or 160488.4.4448_21.peg

22. succinyl-CoA:enzyme N6-(dihydrolipoyl)lysine S-succinyltransferase, irreversible
   dihydrolipoamide + Succinyl-CoA → S-Succinyldihydrolipoamide + Coenzyme A  (cytoplasm)
   Genes: 160488.4.4449_13.peg or 160488.4.4450_12.peg or 160488.4.4451_11.peg

23. Fumarase, EC 4.2.1.2
   Fumarate + Water ⇌ L-malate  (cytoplasm)
   Genes: 160488.4.1005_36.peg or 160488.4.1850_36.peg or 160488.4.958_34.peg

24. (S)-Malate:FAD oxidoreductase, irreversible
   Flavin adenine dinucleotide oxidized + L-malate → Flavin adenine dinucleotide reduced + Oxaloacetate  (cytoplasm)
   Genes: PP_2925 or PP_1251 or PP_0751

25. Malate dehydrogenase (ubiquinone 8 as acceptor), EC 1.1.5.4
   L-malate + Ubiquinone-8 → Oxaloacetate + Ubiquinol-8  (cytoplasm)
   Genes: 160488.4.1327_40.peg

Genes: 160488.4.4449_13.peg, 160488.4.4450_12.peg, 160488.4.4451_11.peg, PP_2339, PP_2112, 160488.4.4452_23.peg, 160488.4.1005_36.peg, 160488.4.1850_36.peg, 160488.4.958_34.peg, 160488.4.4267_7.peg, 160488.4.4268_10.peg, 160488.4.4376_41.peg, PP_2925, PP_1251, PP_0751, 160488.4.3008_38.peg, 160488.4.5059_38.peg, 160488.4.5062_38.peg, 160488.4.699_38.peg, 160488.4.1327_40.peg, 160488.4.4456.peg, 160488.4.270_20.peg, 160488.4.271_20.peg, PP_4191, PP_4190, PP_4193, PP_4192, 160488.4.4454_33.peg, 160488.4.4455_29.peg, 160488.4.4447_20.peg, 160488.4.4448_21.peg

Subsystem: Citric acid cycle